SRR9221955.asm1 (Gibbons-Lab/2021_microbiome_course_data): Membrane bioenergetics
Organism: an organism or community that the file does not name
4 reactions and 5 genes.
The model file names no subsystems; reactions are grouped by the subsystem or pathway that their identifiers have in BiGG, VMH, KEGG or MetaCyc, so a group may be only a fragment of its pathway.

1. FMN reductase  NADPH dependent
   FMN C17H19N4O9P + H+ + NADPH → Flavin mononucleotide reduced C17H21N4O9P + NADP+  (cytosol)

2. Menaquinol oxidase  71 protons
   2 H+ [cytosol] + Menaquinol 7 [cytosol] + 0.5 O2 [cytosol] → H2O [cytosol] + 2 H+ [extracellular space] + Menaquinone 7 [cytosol]
   Genes: k79_87_95 and k79_87_96

3. NADH dehydrogenase  Menaquinone 7  no proton
   H+ + Menaquinone 7 + NADH → Menaquinol 7 + NAD+  (cytosol)
   Genes: k79_169_17

4. Nitrate reductase
   2 H+ [cytosol] + Menaquinol 7 [cytosol] + Nitrate [cytosol] → H2O [cytosol] + 2 H+ [extracellular space] + Menaquinone 7 [cytosol] + Nitrite [cytosol]
   Genes: k79_177_15 or (k79_177_15 and k79_87_86)